One subsystem of Path2Models BMID000000140708, a genome-scale metabolic model of Brachybacterium faecium (strain ATCC 43885 / DSM 4810 / NCIB 9860): 43 reactions and 71 genes.
The model assigns no subsystems; reactions are grouped by the KEGG pathway of their KEGG reaction, so a group may be only a fragment of its pathway. Arrows are two-way because the pipeline did not curate directions.

reaction | equation | compartment | EC | gene rule | PMID
D-fructose-1,6-bisphosphate D-glyceraldehyde-3-phosphate-lyase (glycerone-phosphate-forming) | D-fructofuranose 1,6-bisphosphate(4-) <-> D-glyceraldehyde 3-phosphate + glycerone phosphate | intracellular | 4.1.2.13 | Bfae_25740 or MetaCyc_GH3P_2568_MONOMER | -
D-glyceraldehyde-3-phosphate:NAD+ oxidoreductase (phosphorylating) | H(+) + NADH(2-) + 3-phosphonato-D-glyceroyl phosphate(4-) <-> D-glyceraldehyde 3-phosphate + NAD(+) + phosphate | intracellular | 1.2.1.12, 1.2.1.13, 1.2.1.59 | Bfae_15200 or MetaCyc_GH3P_1516_MONOMER | -
D-glyceraldehyde-3-phosphate aldose-ketose-isomerase | glycerone phosphate <-> D-glyceraldehyde 3-phosphate | intracellular | 5.3.1.1 | Bfae_00520 or Bfae_15220 or MetaCyc_GH3P_51_MONOMER or MetaCyc_GH3P_1518_MONOMER | -
D-glyceraldehyde-3-phosphate:NADP+ oxidoreductase (phosphorylating) | H(+) + 3-phosphonato-D-glyceroyl phosphate(4-) + NADPH <-> NADP(+) + D-glyceraldehyde 3-phosphate + phosphate | intracellular | 1.2.1.13, 1.2.1.59 | Bfae_15200 | -
D-glyceraldehyde-3-phosphate:ferredoxin oxidoreductase | 2 H(+) + 3-phospho-D-glycerate + 2 reduced ferredoxin <-> 2 oxidized ferredoxin + H2O + D-glyceraldehyde 3-phosphate | intracellular | 1.2.7.5, 1.2.7.6 | - | -
pyruvate:ferredoxin 2-oxidoreductase (CoA-acetylating) | H(+) + CO(2) + reduced ferredoxin + acetyl-CoA(4-) <-> CoA + oxidized ferredoxin + pyruvate | intracellular | 1.2.7.-, 1.2.7.1 | Bfae_00410 or Bfae_00420 or Bfae_00430 or Bfae_08230 or Bfae_16430 or Bfae_16730 or Bfae_21170 or Bfae_25380 or Bfae_25390 or Bfae_25400 or Bfae_27390 | -
pyruvate:thiamin diphosphate acetaldehydetransferase (decarboxylating) | H(+) + H(+) + pyruvate + Thiamine diphosphate <-> CO(2) + 2-Hydroxyethyl-ThPP | intracellular | 1.2.4.1, 2.2.1.6, 4.1.1.1 | Bfae_00410 or Bfae_00420 or Bfae_08230 or Bfae_16730 or Bfae_25390 or Bfae_25400 or Bfae_18800 or Bfae_18810 or Bfae_00430 or Bfae_16430 or Bfae_21170 or Bfae_25380 or Bfae_27390 or MetaCyc_GH3P_40_MONOMER or MetaCyc_GH3P_41_MONOMER or MetaCyc_GH3P_249_MONOMER or MetaCyc_GH3P_914_MONOMER or MetaCyc_GH3P_2533_MONOMER or MetaCyc_GH3P_2534_MONOMER or MetaCyc_GH3P_2733_MONOMER or MetaCyc_GH3P_820_MONOMER or MetaCyc_GH3P_1668_MONOMER | -
R03270 | H(+) + [Dihydrolipoyllysine-residue acetyltransferase] S-acetyldihydrolipoyllysine + Thiamine diphosphate <-> 2-Hydroxyethyl-ThPP + Enzyme N6-(lipoyl)lysine | intracellular | 1.2.4.1 | Bfae_00410 or Bfae_00420 or Bfae_08230 or Bfae_16730 or Bfae_25390 or Bfae_25400 or Bfae_00430 or Bfae_16430 or Bfae_21170 or Bfae_25380 or Bfae_27390 | -
enzyme N6-(dihydrolipoyl)lysine:NAD+ oxidoreductase | H(+) + NADH(2-) + Enzyme N6-(lipoyl)lysine <-> dihydrolipoylprotein + NAD(+) | intracellular | 1.8.1.4 | Bfae_16430 or Bfae_21170 or Bfae_27390 or Bfae_16440 or Bfae_19420 or Bfae_00410 or Bfae_00420 or Bfae_00430 or Bfae_08230 or Bfae_16730 or Bfae_25380 or Bfae_25390 or Bfae_25400 | -
acetyl-CoA:enzyme N6-(dihydrolipoyl)lysine S-acetyltransferase | dihydrolipoylprotein + acetyl-CoA(4-) <-> CoA + [Dihydrolipoyllysine-residue acetyltransferase] S-acetyldihydrolipoyllysine | intracellular | 2.3.1.12 | Bfae_00430 or Bfae_25380 or Bfae_00410 or Bfae_00420 or Bfae_08230 or Bfae_16430 or Bfae_16730 or Bfae_21170 or Bfae_25390 or Bfae_25400 or Bfae_27390 | -
Acetaldehyde:NAD+ oxidoreductase | H2O + acetaldehyde + NAD(+) <-> 2 H(+) + NADH(2-) + acetate | intracellular | 1.17.1.4, 1.2.1.18, 1.2.1.19, 1.2.1.21, 1.2.1.22, 1.2.1.24, 1.2.1.28, 1.2.1.3, 1.2.1.31, 1.2.1.32, 1.2.1.36, 1.2.1.39, 1.2.1.41, 1.2.1.46, 1.2.1.47, 1.2.1.48, 1.2.1.5, 1.2.1.69, 1.2.1.8, 1.5.1.12 | Bfae_02560 or Bfae_28630 or MetaCyc_GH3P_253_MONOMER or MetaCyc_GH3P_1543_MONOMER | -
Acetate:CoA ligase (AMP-forming) | diphosphate(3-) + AMP + acetyl-CoA(4-) <-> CoA + acetate + ATP | intracellular | 6.2.1.1 | Bfae_12630 or MetaCyc_GH3P_1259_MONOMER | -
Acetaldehyde:NADP+ oxidoreductase | H2O + NADP(+) + acetaldehyde <-> 2 H(+) + acetate + NADPH | intracellular | 1.2.1.3, 1.2.1.4, 1.2.1.5 | Bfae_02560 or Bfae_28630 | -
Acetate:CoA ligase (ADP-forming) | CoA + acetate + ATP <-> acetyl-CoA(4-) + ADP + phosphate | intracellular | 6.2.1.13 | Bfae_12630 | -
ethanol:NAD+ oxidoreductase | H(+) + NADH(2-) + acetaldehyde <-> ethanol + NAD(+) | intracellular | 1.1.1.1, 1.1.1.6, 1.1.1.71, 1.1.1.78 | Bfae_07850 | -
Ethanol:NADP+ oxidoreductase | H(+) + NADPH + acetaldehyde <-> ethanol + NADP(+) | intracellular | 1.1.1.1, 1.1.1.184, 1.1.1.191, 1.1.1.2, 1.1.1.21, 1.1.1.215, 1.1.1.263, 1.1.1.265, 1.1.1.283, 1.1.1.71, 1.1.1.72, 1.1.1.79, 1.1.1.91 | Bfae_07850 | -
ethanol:cytochrome c oxidoreductase | 2 H(+) + 2 ferrocytochrome c + acetaldehyde <-> 2 ferricytochrome c + ethanol | intracellular | 1.1.2.8 | Bfae_07850 | -
ethanol:cytochrome c oxidoreductase | 2 H(+) + 2 a reduced cytochrome cL + acetaldehyde <-> ethanol + 2 Cytochrome cL | intracellular | 1.1.2.7 | Bfae_07850 | -
(S)-Lactate:NAD+ oxidoreductase | H(+) + NADH(2-) + pyruvate <-> (S)-lactate + NAD(+) | intracellular | 1.1.1.27 | Bfae_12000 | -
ATP:oxaloacetate carboxy-lyase (transphosphorylating;phosphoenolpyruvate-forming) | CO(2) + ADP + phosphoenolpyruvate <-> ATP + oxaloacetate | intracellular | 4.1.1.49 | Bfae_07300 or MetaCyc_GH3P_727_MONOMER | -
GTP:oxaloacetate carboxy-lyase (adding GTP;phosphoenolpyruvate-forming) | H(+) + oxaloacetate + GTP <-> CO(2) + GDP(2-) + phosphoenolpyruvate | intracellular | 4.1.1.32 | Bfae_07300 or MetaCyc_GH3P_727_MONOMER | -
ITP:oxaloacetate carboxy-lyase (adding ITP; phosphoenolpyruvate-forming) | H(+) + CO(2) + phosphoenolpyruvate + IDP <-> ITP(3-) + oxaloacetate | intracellular | 4.1.1.32, 4.1.1.49 | Bfae_07300 | -
ATP:pyruvate 2-O-phosphotransferase | pyruvate + ATP <-> H(+) + ADP + phosphoenolpyruvate | intracellular | 2.7.1.40 | Bfae_14930 or Bfae_09920 or MetaCyc_GH3P_1489_MONOMER | -
2-phospho-D-glycerate hydro-lyase (phosphoenolpyruvate-forming) | H2O + phosphoenolpyruvate <-> 2-phospho-D-glycerate | intracellular | 4.2.1.11 | Bfae_13450 or MetaCyc_GH3P_1341_MONOMER | -
2-Phospho-D-glycerate 2,3-phosphomutase | 3-phospho-D-glycerate <-> 2-phospho-D-glycerate | intracellular | 5.4.2.1, 5.4.2.4 | Bfae_01160 or Bfae_08870 or Bfae_18180 or Bfae_20020 or MetaCyc_GH3P_884_MONOMER | -
ATP:D-fructose-6-phosphate 1-phosphotransferase | H(+) + D-fructofuranose 1,6-bisphosphate(4-) + ADP <-> ATP + beta-D-fructofuranose 6-phosphate(2-) | intracellular | 2.7.1.11 | Bfae_11020 or Bfae_01960 or MetaCyc_GH3P_1099_MONOMER | -
D-Fructose-1,6-bisphosphate 1-phosphohydrolase | H2O + D-fructofuranose 1,6-bisphosphate(4-) <-> beta-D-fructofuranose 6-phosphate(2-) + phosphate | intracellular | 3.1.3.11 | Bfae_01960 or Bfae_11020 or MetaCyc_GH3P_193_MONOMER or MetaCyc_GH3P_1311_MONOMER | -
alpha-D-Glucose 6-phosphate ketol-isomerase | beta-D-fructofuranose 6-phosphate(2-) <-> alpha-D-glucose 6-phosphate(2-) | intracellular | 5.3.1.9 | Bfae_11040 or MetaCyc_GH3P_1101_MONOMER | -
alpha-D-Glucose 1-phosphate 1,6-phosphomutase | alpha-D-glucose 6-phosphate(2-) <-> alpha-D-glucose 1-phosphate(2-) | intracellular | 5.4.2.10, 5.4.2.2, 5.4.2.5, 5.4.2.6, 5.4.2.8 | Bfae_07370 or MetaCyc_GH3P_734_MONOMER | -
alpha-D-Glucose 6-phosphate ketol-isomerase | alpha-D-glucose 6-phosphate(2-) <-> beta-D-glucose 6-phosphate(2-) | intracellular | 5.1.3.15, 5.3.1.9 | Bfae_11040 or Bfae_14410 | -
D-glucose-6-phosphate aldose-ketose-isomerase | beta-D-fructofuranose 6-phosphate(2-) <-> beta-D-glucose 6-phosphate(2-) | intracellular | 5.3.1.9 | Bfae_11040 or MetaCyc_GH3P_1101_MONOMER | -
ATP:beta-D-glucose 6-phosphotransferase | H(+) + beta-D-glucose 6-phosphate(2-) + ADP <-> beta-D-glucose + ATP | intracellular | 2.7.1.1, 2.7.1.2 | Bfae_08320 or Bfae_14240 or Bfae_16630 or MetaCyc_GH3P_1420_MONOMER | -
Polyphosphate:D-glucose 6-phosphotransferase | beta-D-glucose + an oligophosphate <-> an oligophosphate + beta-D-glucose 6-phosphate(2-) | intracellular | 2.7.1.63 | Bfae_16630 or Bfae_08320 or Bfae_14240 | -
Polyphosphate:D-glucose 6-phosphotransferase | an oligophosphate + alpha-D-glucose <-> an oligophosphate + alpha-D-glucose 6-phosphate(2-) | intracellular | 2.7.1.63 | Bfae_16630 or Bfae_08320 or Bfae_14240 | -
ATP:alpha-D-glucose 6-phosphotransferase | H(+) + alpha-D-glucose 6-phosphate(2-) + ADP <-> ATP + alpha-D-glucose | intracellular | 2.7.1.1, 2.7.1.2 | Bfae_08320 or Bfae_14240 or Bfae_16630 | -
alpha-D-Glucose 6-phosphate phosphohydrolase | H2O + alpha-D-glucose 6-phosphate(2-) <-> phosphate + alpha-D-glucose | intracellular | 3.1.3.9 | Bfae_08320 or Bfae_14240 or Bfae_16630 | -
ADP:D-glucose 6-phosphotransferase | H(+) + AMP + alpha-D-glucose 6-phosphate(2-) <-> ADP + alpha-D-glucose | intracellular | 2.7.1.147 | Bfae_08320 or Bfae_14240 or Bfae_16630 | -
D-glucose 1-epimerase | beta-D-glucose <-> alpha-D-glucose | intracellular | 5.1.3.3 | - | -
Arbutin 6-phosphate glucohydrolase | H2O + arbutin 6-phosphate <-> hydroquinone + beta-D-glucose 6-phosphate(2-) | intracellular | 3.2.1.86 | Bfae_00830 or MetaCyc_GH3P_82_MONOMER or MetaCyc_GH3P_498_MONOMER | -
Salicin 6-phosphate glucohydrolase | H2O + salicin-6-phosphate <-> salicyl alcohol + beta-D-glucose 6-phosphate(2-) | intracellular | 3.2.1.86 | Bfae_00830 or MetaCyc_GH3P_82_MONOMER or MetaCyc_GH3P_498_MONOMER | -
ADP:D-glucose 6-phosphotransferase | H(+) + AMP + beta-D-glucose 6-phosphate(2-) <-> beta-D-glucose + ADP | intracellular | 2.7.1.147 | Bfae_08320 or Bfae_14240 or Bfae_16630 | -
ADP:D-fructose-6-phosphate 1-phosphotransferase | H(+) + AMP + D-fructofuranose 1,6-bisphosphate(4-) <-> ADP + beta-D-fructofuranose 6-phosphate(2-) | intracellular | 2.7.1.146 | Bfae_01960 or Bfae_11020 | -
ATP:3-phospho-D-glycerate 1-phosphotransferase | 3-phosphonato-D-glyceroyl phosphate(4-) + ADP <-> 3-phospho-D-glycerate + ATP | intracellular | 2.7.2.3 | Bfae_15210 or MetaCyc_GH3P_1517_MONOMER | -

Genes: Bfae_25740, MetaCyc_GH3P_2568_MONOMER, Bfae_02560, Bfae_28630, MetaCyc_GH3P_253_MONOMER, MetaCyc_GH3P_1543_MONOMER, Bfae_07850, Bfae_00410, Bfae_00420, Bfae_08230, Bfae_16730, Bfae_25390, Bfae_25400, Bfae_18800, Bfae_18810, Bfae_00430, Bfae_16430, Bfae_21170, Bfae_25380, Bfae_27390, MetaCyc_GH3P_40_MONOMER, MetaCyc_GH3P_41_MONOMER, MetaCyc_GH3P_249_MONOMER, MetaCyc_GH3P_914_MONOMER, MetaCyc_GH3P_2533_MONOMER, MetaCyc_GH3P_2534_MONOMER, MetaCyc_GH3P_2733_MONOMER, MetaCyc_GH3P_820_MONOMER, MetaCyc_GH3P_1668_MONOMER, Bfae_14930, Bfae_09920, MetaCyc_GH3P_1489_MONOMER, Bfae_13450, MetaCyc_GH3P_1341_MONOMER, Bfae_01160, Bfae_08870, Bfae_18180, Bfae_20020, MetaCyc_GH3P_884_MONOMER, Bfae_15200, MetaCyc_GH3P_1516_MONOMER, Bfae_00520, Bfae_15220, MetaCyc_GH3P_51_MONOMER, MetaCyc_GH3P_1518_MONOMER, Bfae_11020, Bfae_01960, MetaCyc_GH3P_1099_MONOMER, MetaCyc_GH3P_193_MONOMER, MetaCyc_GH3P_1311_MONOMER, Bfae_11040, MetaCyc_GH3P_1101_MONOMER, Bfae_07370, MetaCyc_GH3P_734_MONOMER, Bfae_08320, Bfae_14240, Bfae_16630, MetaCyc_GH3P_1420_MONOMER, Bfae_14410, Bfae_16440, Bfae_19420, Bfae_15210, MetaCyc_GH3P_1517_MONOMER, Bfae_00830, MetaCyc_GH3P_82_MONOMER, MetaCyc_GH3P_498_MONOMER, Bfae_12630, MetaCyc_GH3P_1259_MONOMER, Bfae_12000, Bfae_07300, MetaCyc_GH3P_727_MONOMER

Subsystem: Glycolysis / Gluconeogenesis